pa_reduced_mcs.xml (maxm4/paSAmcs): Reactions with no subsystem
Organism: an organism or community that the file does not name
252 reactions.

reaction | equation | compartment | EC | gene rule | PMID
mcs_acon_C_c | rsub_289 <=> rsub_194 + rsub_195 | int | - | - | -
mcs_h2o_c | 3 rsub_1 + rsub_10 + 3 rsub_102 + rsub_103 + rsub_108 + rsub_109 + rsub_11 + rsub_111 + rsub_113 + rsub_114 + rsub_119 + 3 rsub_12 + rsub_121 + rsub_123 + rsub_124 + rsub_125 + rsub_127 + rsub_128 + 2 rsub_132 + rsub_135 + rsub_136 + rsub_139 + rsub_142 + rsub_143 + rsub_144 + rsub_145 + rsub_149 + rsub_151 + rsub_152 + rsub_153 + rsub_155 + rsub_156 + rsub_158 + rsub_163 + rsub_169 + rsub_170 + rsub_171 + rsub_172 + rsub_179 + rsub_18 + rsub_183 + rsub_184 + rsub_186 + rsub_19 + rsub_192 + rsub_193 + rsub_197 + rsub_198 + rsub_2 + rsub_202 + rsub_203 + rsub_210 + 4 rsub_214 + rsub_215 + rsub_216 + rsub_231 + rsub_233 + rsub_237 + rsub_241 + rsub_243 + rsub_249 + rsub_252 + rsub_258 + rsub_259 + rsub_260 + rsub_261 + rsub_264 + rsub_265 + rsub_266 + rsub_267 + 2 rsub_269 + rsub_277 + rsub_278 + rsub_281 + rsub_283 + rsub_284 + 4 rsub_294 + 2 rsub_295 + 2 rsub_296 + rsub_297 + 2 rsub_3 + 3 rsub_302 + rsub_307 + rsub_308 + rsub_309 + 2 rsub_325 + rsub_348 + rsub_353 + rsub_356 + rsub_357 + rsub_360 + rsub_361 + rsub_362 + rsub_363 + rsub_376 + rsub_381 + rsub_385 + rsub_386 + rsub_387 + rsub_399 + rsub_402 + rsub_408 + rsub_410 + rsub_414 + rsub_415 + rsub_418 + rsub_419 + rsub_420 + rsub_424 + rsub_434 + rsub_469 + rsub_48 + 59.807 rsub_51 + rsub_55 + 5 rsub_70 + rsub_71 + rsub_72 + 3 rsub_76 + rsub_78 + rsub_79 + rsub_82 + rsub_86 + rsub_87 + rsub_95 + 2 rsub_98 <=> rsub_101 + rsub_104 + rsub_112 + rsub_131 + 2 rsub_138 + rsub_159 + rsub_160 + rsub_164 + 2 rsub_17 + rsub_173 + rsub_174 + rsub_175 + rsub_176 + rsub_181 + rsub_182 + rsub_191 + rsub_194 + rsub_195 + rsub_213 + rsub_225 + rsub_226 + rsub_227 + 2 rsub_232 + rsub_234 + rsub_262 + 2 rsub_263 + rsub_276 + rsub_280 + rsub_312 + rsub_313 + rsub_314 + rsub_315 + rsub_324 + rsub_375 + 2 rsub_390 + 3 rsub_393 + rsub_401 + 2 rsub_405 + rsub_43 + rsub_44 + rsub_47 + 3 rsub_49 + rsub_52 + rsub_74 + 2 rsub_91 + 2 rsub_94 | int | - | - | -
mcs_ahcys_c | rsub_281 <=> rsub_101 + 0.0003 rsub_51 | int | - | - | -
mcs_amet_c | rsub_101 + 0.00857636 rsub_51 + 2 rsub_84 <=> rsub_284 | int | - | - | -
mcs_atp_c | rsub_100 + rsub_102 + rsub_113 + rsub_114 + rsub_119 + rsub_121 + rsub_123 + rsub_124 + rsub_125 + rsub_127 + rsub_128 + rsub_130 + 2 rsub_132 + rsub_135 + rsub_136 + rsub_139 + rsub_143 + rsub_145 + rsub_169 + rsub_17 + rsub_170 + rsub_171 + rsub_172 + rsub_183 + rsub_184 + rsub_190 + rsub_192 + rsub_193 + rsub_197 + rsub_198 + rsub_203 + rsub_209 + rsub_210 + rsub_215 + rsub_216 + rsub_223 + rsub_224 + rsub_237 + 2 rsub_241 + rsub_249 + rsub_253 + rsub_258 + rsub_259 + rsub_260 + rsub_261 + rsub_284 + 4 rsub_295 + rsub_299 + rsub_309 + rsub_316 + rsub_317 + rsub_320 + rsub_323 + rsub_327 + rsub_330 + rsub_343 + rsub_344 + rsub_349 + rsub_350 + rsub_353 + rsub_358 + rsub_363 + rsub_364 + rsub_365 + rsub_366 + rsub_367 + rsub_372 + rsub_376 + rsub_377 + rsub_379 + rsub_380 + rsub_381 + rsub_382 + rsub_383 + rsub_384 + rsub_385 + rsub_394 + rsub_399 + rsub_402 + rsub_411 + rsub_412 + rsub_421 + rsub_424 + rsub_469 + rsub_48 + 60.0728 rsub_51 + rsub_59 + rsub_68 + 2 rsub_70 + rsub_76 + rsub_89 + rsub_98 <=> rsub_133 + rsub_222 + rsub_234 + rsub_262 + rsub_314 + rsub_345 + rsub_373 + rsub_56 + rsub_77 | int | - | - | -
mcs_amp_c | rsub_133 + rsub_234 + rsub_360 + rsub_372 + rsub_374 + rsub_386 + 0.10067 rsub_51 <=> rsub_139 + rsub_17 + rsub_209 + rsub_303 + rsub_309 + rsub_316 + rsub_320 + rsub_332 + rsub_358 + rsub_394 + rsub_70 + rsub_98 | int | - | - | -
mcs_asn__L_c | rsub_202 + 0.098535 rsub_51 <=> rsub_139 + rsub_271 + rsub_385 | int | - | - | -
mcs_asp__L_c | rsub_139 + rsub_280 + rsub_295 + rsub_332 + rsub_358 + rsub_403 + rsub_425 + 0.19852 rsub_51 + rsub_59 + rsub_8 <=> rsub_183 + rsub_202 + rsub_428 + rsub_429 | int | - | - | -
mcs_adp_c | rsub_173 + rsub_222 + rsub_262 + rsub_312 + rsub_314 + rsub_345 + rsub_373 + rsub_56 + rsub_77 <=> rsub_100 + rsub_113 + rsub_114 + rsub_119 + rsub_121 + rsub_123 + rsub_124 + rsub_125 + rsub_127 + rsub_128 + rsub_130 + 2 rsub_132 + rsub_135 + rsub_136 + rsub_143 + rsub_145 + rsub_169 + rsub_170 + rsub_171 + rsub_172 + rsub_183 + rsub_184 + rsub_190 + rsub_192 + rsub_193 + rsub_197 + rsub_198 + rsub_203 + rsub_210 + rsub_215 + rsub_216 + rsub_223 + rsub_224 + rsub_237 + 2 rsub_241 + rsub_249 + rsub_253 + rsub_258 + rsub_259 + rsub_260 + rsub_261 + 4 rsub_295 + rsub_299 + rsub_316 + rsub_317 + rsub_323 + rsub_327 + rsub_330 + rsub_343 + rsub_344 + rsub_349 + rsub_350 + rsub_353 + rsub_363 + rsub_364 + rsub_365 + rsub_366 + rsub_367 + 2 rsub_372 + rsub_374 + rsub_376 + rsub_377 + rsub_379 + rsub_380 + rsub_381 + rsub_382 + rsub_383 + rsub_384 + rsub_385 + rsub_399 + rsub_402 + rsub_411 + rsub_412 + rsub_421 + rsub_424 + rsub_469 + rsub_48 + 60.072 rsub_51 + rsub_59 + rsub_68 + rsub_70 + rsub_76 + rsub_89 | int | - | - | -
mcs_glu5sa_c | rsub_74 + rsub_78 <=> rsub_100 + rsub_293 + rsub_415 + rsub_79 | int | - | - | -
mcs_glu__L_c | rsub_100 + rsub_103 + rsub_105 + rsub_130 + rsub_205 + rsub_343 + rsub_413 + 0.281277 rsub_51 + 2 rsub_65 + rsub_72 <=> 2 rsub_101 + rsub_122 + rsub_139 + rsub_162 + rsub_163 + rsub_184 + rsub_214 + rsub_240 + rsub_241 + rsub_268 + rsub_270 + rsub_292 + rsub_293 + 2 rsub_294 + 2 rsub_295 + rsub_307 + rsub_334 + rsub_347 + rsub_363 + rsub_389 + rsub_403 + rsub_404 + rsub_430 + rsub_432 + rsub_76 + rsub_78 + rsub_86 + rsub_98 | int | - | - | -
mcs_chor_c | 2 rsub_101 + rsub_122 + rsub_346 + rsub_422 + rsub_70 <=> rsub_68 | int | - | - | -
mcs_e4p_c | rsub_285 + rsub_68 <=> rsub_286 | int | - | - | -
mcs_f6p_c | rsub_285 + rsub_286 + rsub_432 <=> rsub_221 + rsub_396 + rsub_397 + rsub_408 | int | - | - | -
mcs_fru_e | rsub_221 + rsub_438 <=> rsub_222 | int | - | - | -
mcs_fdp_c | rsub_222 + rsub_408 <=> rsub_287 | int | - | - | -
mcs_dhap_c | rsub_287 + rsub_35 + rsub_36 <=> rsub_211 + rsub_212 + rsub_398 + rsub_7 | int | - | - | -
mcs_gly3p_c | rsub_211 + rsub_212 + rsub_368 + rsub_369 + rsub_370 + rsub_371 + 0.221302 rsub_51 + rsub_7 <=> rsub_215 + rsub_223 + rsub_35 + rsub_36 + rsub_416 | int | - | - | -
mcs_gly3p_e | rsub_215 + rsub_416 + rsub_442 <=> | int | - | - | -
mcs_h_c | rsub_100 + 2 rsub_104 + rsub_106 + rsub_107 + rsub_112 + rsub_126 + rsub_138 + rsub_141 + rsub_146 + rsub_147 + rsub_150 + rsub_154 + rsub_159 + rsub_161 + 2 rsub_164 + 4 rsub_17 + 2.5 rsub_181 + 2.5 rsub_182 + rsub_185 + rsub_187 + rsub_193 + rsub_199 + 5 rsub_20 + rsub_209 + 5 rsub_21 + 45 rsub_22 + rsub_229 + rsub_234 + 2 rsub_235 + 2 rsub_236 + rsub_238 + rsub_242 + 2 rsub_243 + rsub_245 + rsub_254 + rsub_255 + 2 rsub_263 + rsub_266 + rsub_267 + 2 rsub_269 + rsub_27 + rsub_28 + rsub_282 + rsub_29 + rsub_30 + 2 rsub_301 + rsub_302 + rsub_31 + rsub_32 + rsub_320 + rsub_322 + rsub_324 + rsub_33 + rsub_338 + rsub_34 + rsub_35 + rsub_354 + rsub_356 + 50 rsub_357 + rsub_36 + rsub_37 + 2 rsub_375 + rsub_38 + rsub_39 + 2 rsub_390 + rsub_40 + rsub_407 + rsub_41 + rsub_412 + rsub_417 + rsub_42 + rsub_43 + rsub_431 + rsub_436 + 3 rsub_44 + rsub_45 + rsub_46 + rsub_462 + 3 rsub_47 + 6 rsub_49 + 2 rsub_50 + 2 rsub_52 + 2 rsub_53 + rsub_58 + rsub_59 + rsub_60 + rsub_61 + rsub_73 + rsub_74 + rsub_8 + rsub_88 + rsub_89 + rsub_91 + 3 rsub_94 + rsub_97 + rsub_99 <=> 2 rsub_1 + 2 rsub_10 + 6 rsub_101 + 5 rsub_102 + rsub_103 + 2 rsub_109 + rsub_11 + rsub_110 + rsub_111 + rsub_119 + rsub_12 + 3 rsub_120 + rsub_121 + rsub_122 + rsub_123 + rsub_124 + rsub_125 + rsub_127 + rsub_128 + rsub_130 + 2 rsub_132 + rsub_133 + rsub_135 + rsub_136 + rsub_140 + 2 rsub_142 + rsub_143 + rsub_145 + rsub_148 + rsub_163 + rsub_168 + rsub_169 + rsub_170 + rsub_171 + rsub_172 + rsub_177 + 2 rsub_178 + 2 rsub_18 + rsub_180 + rsub_183 + rsub_184 + 2 rsub_19 + rsub_192 + rsub_197 + rsub_198 + rsub_2 + rsub_200 + rsub_201 + rsub_206 + rsub_207 + rsub_208 + rsub_210 + rsub_215 + rsub_216 + 2 rsub_220 + rsub_224 + 2 rsub_228 + rsub_23 + rsub_230 + rsub_231 + rsub_233 + rsub_237 + rsub_24 + rsub_241 + rsub_249 + rsub_253 + rsub_256 + rsub_257 + rsub_258 + rsub_259 + rsub_26 + rsub_260 + rsub_261 + 3 rsub_262 + rsub_271 + rsub_283 + rsub_294 + 5 rsub_295 + rsub_298 + rsub_299 + 3 rsub_3 + rsub_300 + rsub_309 + rsub_310 + rsub_318 + rsub_319 + rsub_323 + 2 rsub_325 + rsub_330 + 2 rsub_332 + rsub_342 + rsub_343 + rsub_348 + rsub_351 + rsub_353 + rsub_360 + rsub_361 + 2 rsub_363 + 2 rsub_364 + rsub_365 + rsub_376 + rsub_377 + rsub_378 + rsub_381 + rsub_385 + rsub_387 + rsub_391 + rsub_399 + rsub_402 + rsub_406 + rsub_408 + rsub_411 + rsub_413 + rsub_423 + 2 rsub_424 + rsub_426 + rsub_427 + 2 rsub_428 + rsub_429 + rsub_430 + 6 rsub_465 + rsub_469 + rsub_5 + 59.733 rsub_51 + rsub_55 + rsub_56 + rsub_65 + 3 rsub_68 + 6 rsub_70 + 2 rsub_71 + 2 rsub_72 + rsub_75 + 3 rsub_76 + rsub_77 + 2 rsub_78 + rsub_80 + 2 rsub_82 + 2 rsub_83 + rsub_85 + rsub_87 + 2 rsub_9 + rsub_90 + rsub_95 + 2 rsub_98 | int | - | - | -
mcs_3hdcoa_c | rsub_3 <=> rsub_1 + rsub_355 + rsub_470 | int | - | - | -
mcs_accoa_c | rsub_129 + rsub_164 + rsub_201 + rsub_224 + rsub_274 + rsub_283 + rsub_354 + rsub_365 + rsub_413 + 0.15778 rsub_51 + rsub_55 <=> 2 rsub_1 + rsub_159 + rsub_2 + rsub_209 + 3 rsub_3 + rsub_48 + rsub_64 + rsub_69 + rsub_8 + rsub_86 | int | - | - | -
mcs_coa_c | 2 rsub_1 + rsub_159 + rsub_189 + rsub_190 + rsub_2 + rsub_209 + 3 rsub_3 + rsub_320 + rsub_335 + rsub_337 + rsub_355 + rsub_47 + rsub_470 + rsub_48 + rsub_63 + rsub_64 + rsub_69 + rsub_76 + rsub_8 + 2 rsub_86 <=> rsub_105 + rsub_117 + rsub_118 + rsub_129 + rsub_133 + rsub_201 + rsub_274 + rsub_275 + rsub_283 + rsub_294 + rsub_336 + rsub_354 + rsub_370 + rsub_371 + rsub_413 + 0.15778 rsub_51 + rsub_55 | int | - | - | -
mcs_26dap_M_c | rsub_417 + 0.053367 rsub_51 <=> rsub_105 | int | - | - | -
mcs_akg_c | rsub_162 + rsub_163 + rsub_240 + rsub_268 + rsub_270 + rsub_292 + rsub_293 + rsub_294 + rsub_334 + rsub_403 + rsub_404 + rsub_431 + rsub_63 + rsub_76 + rsub_86 <=> rsub_102 + rsub_103 + rsub_105 + rsub_205 + rsub_6 + rsub_65 + rsub_72 + rsub_92 | int | - | - | -
mcs_aicar_c | rsub_401 <=> rsub_102 + rsub_295 | int | - | - | -
mcs_gln__L_c | 2 rsub_101 + rsub_102 + rsub_122 + rsub_139 + rsub_241 + 2 rsub_295 + rsub_307 + rsub_363 + rsub_432 + 0.15885 rsub_51 + rsub_70 + rsub_98 <=> rsub_125 + rsub_130 + rsub_65 | int | - | - | -
mcs_pi_c | rsub_234 + rsub_262 + rsub_326 + rsub_375 + rsub_416 + rsub_56 + rsub_77 <=> rsub_100 + rsub_102 + rsub_113 + rsub_114 + rsub_119 + rsub_121 + rsub_123 + rsub_124 + rsub_125 + rsub_127 + rsub_128 + rsub_130 + 2 rsub_132 + rsub_135 + rsub_136 + rsub_143 + rsub_145 + rsub_148 + rsub_151 + rsub_152 + rsub_153 + rsub_155 + rsub_156 + rsub_169 + rsub_17 + rsub_170 + rsub_171 + rsub_172 + rsub_183 + rsub_184 + rsub_189 + rsub_190 + rsub_192 + rsub_193 + rsub_197 + rsub_198 + rsub_203 + rsub_210 + rsub_215 + rsub_216 + rsub_220 + rsub_224 + rsub_237 + rsub_241 + 2 rsub_249 + rsub_253 + rsub_258 + rsub_259 + rsub_260 + rsub_261 + rsub_280 + rsub_284 + 4 rsub_295 + rsub_299 + rsub_309 + rsub_323 + rsub_332 + rsub_343 + rsub_353 + rsub_360 + rsub_361 + rsub_363 + rsub_364 + rsub_365 + rsub_376 + rsub_377 + rsub_381 + rsub_385 + 2 rsub_387 + rsub_399 + rsub_402 + rsub_408 + rsub_424 + rsub_469 + rsub_48 + 60.2689 rsub_51 + rsub_59 + 4 rsub_68 + 4 rsub_70 + rsub_72 + rsub_76 | int | - | - | -
mcs_nadp_c | rsub_103 + rsub_19 + rsub_23 + rsub_25 + rsub_6 + rsub_65 + rsub_67 + rsub_71 + rsub_77 + rsub_80 + rsub_87 + rsub_9 + rsub_90 + rsub_92 <=> rsub_100 + rsub_104 + rsub_105 + rsub_106 + rsub_107 + rsub_112 + 3 rsub_17 + rsub_27 + rsub_28 + rsub_29 + rsub_30 + rsub_31 + rsub_32 + rsub_33 + rsub_34 + rsub_36 + rsub_44 + rsub_47 + 3 rsub_49 + rsub_50 + 0.270655 rsub_51 + rsub_52 + rsub_53 + rsub_54 + rsub_58 + rsub_59 + rsub_68 + rsub_69 + rsub_73 + rsub_74 + rsub_89 + rsub_94 + rsub_97 | int | - | - | -
mcs_nadph_c | rsub_100 + rsub_104 + rsub_105 + rsub_106 + rsub_107 + rsub_112 + 3 rsub_17 + rsub_27 + rsub_28 + rsub_29 + rsub_30 + rsub_31 + rsub_32 + rsub_33 + rsub_34 + rsub_36 + rsub_44 + rsub_47 + 3 rsub_49 + rsub_50 + 0.270655 rsub_51 + rsub_52 + rsub_53 + rsub_54 + rsub_58 + rsub_59 + rsub_68 + rsub_69 + rsub_73 + rsub_74 + rsub_89 + rsub_94 + rsub_97 <=> rsub_103 + rsub_19 + rsub_23 + rsub_25 + rsub_6 + rsub_65 + rsub_67 + rsub_71 + rsub_77 + rsub_80 + rsub_87 + rsub_9 + rsub_90 + rsub_92 | int | - | - | -
mcs_nh4_c | rsub_130 + rsub_247 + rsub_296 + rsub_364 + rsub_411 + rsub_94 <=> rsub_103 + rsub_108 + rsub_149 + rsub_158 + rsub_16 + rsub_179 + rsub_202 + rsub_204 + rsub_214 + 2 rsub_243 + rsub_244 + rsub_250 + rsub_266 + rsub_267 + 2 rsub_269 + rsub_277 + rsub_278 + 2 rsub_294 + rsub_297 + 2 rsub_302 + rsub_307 + rsub_356 + rsub_410 + rsub_425 + 0.0004 rsub_51 + rsub_76 + rsub_95 | int | - | - | -
mcs_ala__D_c | rsub_108 + rsub_158 + 0.106734 rsub_51 <=> rsub_248 | int | - | - | -
mcs_ala__L_c | rsub_248 + rsub_251 + rsub_334 + 0.488417 rsub_51 <=> rsub_171 + rsub_219 + rsub_325 + rsub_8 | int | - | - | -
mcs_ala__L_e | rsub_171 + rsub_219 + rsub_445 <=> | int | - | - | -
mcs_na1_c | rsub_133 <=> rsub_165 + rsub_166 + rsub_167 + rsub_219 + rsub_229 + rsub_290 + rsub_304 + rsub_305 + rsub_306 + rsub_328 + rsub_347 | int | - | - | -
mcs_fum_c | rsub_188 <=> rsub_120 + rsub_13 + rsub_142 + rsub_160 + rsub_165 + rsub_177 + rsub_295 + rsub_332 + rsub_358 + rsub_425 | int | - | - | -
mcs_fum_e | rsub_120 + rsub_165 + rsub_177 + rsub_441 <=> | int | - | - | -
mcs_h_e | rsub_101 + 3 rsub_120 + rsub_140 + rsub_148 + rsub_149 + rsub_177 + 2 rsub_178 + rsub_180 + rsub_200 + rsub_206 + rsub_207 + rsub_208 + 2 rsub_228 + rsub_230 + rsub_256 + rsub_257 + 4 rsub_262 + rsub_271 + rsub_298 + rsub_300 + rsub_310 + rsub_318 + rsub_319 + rsub_330 + rsub_351 + rsub_378 + rsub_391 + rsub_406 + rsub_423 + rsub_426 + rsub_427 + 2 rsub_428 + rsub_429 + rsub_430 + rsub_444 + rsub_83 + 2 rsub_9 <=> rsub_113 + rsub_114 + rsub_126 + rsub_141 + rsub_146 + rsub_147 + rsub_150 + rsub_151 + rsub_152 + rsub_153 + rsub_154 + rsub_155 + rsub_156 + rsub_161 + 2 rsub_164 + 2.5 rsub_181 + 2.5 rsub_182 + rsub_187 + 2 rsub_193 + rsub_199 + 4 rsub_20 + rsub_203 + 4 rsub_21 + 35 rsub_22 + rsub_229 + 4 rsub_235 + 4 rsub_236 + rsub_282 + 2 rsub_301 + rsub_322 + rsub_338 + rsub_407 + rsub_431 + rsub_436 + rsub_462 + rsub_70 | int | - | - | -
mcs_hxan_c | rsub_11 + rsub_126 + rsub_392 <=> rsub_265 + rsub_266 | int | - | - | -
mcs_ins_c | rsub_154 + rsub_265 <=> rsub_267 + rsub_361 | int | - | - | -
mcs_adn_c | rsub_150 + rsub_264 + rsub_267 + rsub_316 <=> rsub_281 + rsub_360 | int | - | - | -
mcs_hcys_L_c | rsub_276 <=> rsub_277 + rsub_281 + rsub_342 + rsub_75 | int | - | - | -
mcs_cyst_L_c | rsub_277 + rsub_278 + rsub_279 <=> rsub_274 + rsub_276 | int | - | - | -
mcs_ac_c | rsub_209 + rsub_227 + rsub_436 <=> rsub_18 + rsub_201 + rsub_274 + rsub_414 + rsub_415 + rsub_418 + rsub_419 + 0.051046 rsub_51 | int | - | - | -
mcs_gly_c | rsub_16 + rsub_179 + rsub_252 + rsub_295 + 0.31517 rsub_51 <=> rsub_18 + rsub_230 + rsub_328 | int | - | - | -
mcs_nad_c | 2 rsub_1 + rsub_10 + 2 rsub_102 + rsub_109 + rsub_11 + rsub_110 + rsub_111 + rsub_12 + rsub_16 + rsub_18 + rsub_2 + rsub_24 + rsub_26 + rsub_294 + 3 rsub_3 + rsub_5 + rsub_54 + rsub_55 + rsub_56 + rsub_62 + rsub_63 + rsub_64 + rsub_66 + rsub_70 + rsub_72 + rsub_75 + rsub_76 + rsub_78 + rsub_8 + rsub_82 + rsub_83 + rsub_85 + rsub_86 + rsub_93 + rsub_95 + rsub_98 <=> rsub_101 + rsub_20 + rsub_21 + rsub_22 + rsub_35 + rsub_37 + rsub_38 + rsub_39 + rsub_40 + rsub_41 + rsub_42 + rsub_43 + rsub_44 + rsub_45 + rsub_46 + rsub_47 + 0.217388 rsub_51 + rsub_60 + rsub_61 + rsub_88 + rsub_9 + rsub_94 + rsub_99 | int | - | - | -
mcs_co2_c | rsub_163 + rsub_411 + rsub_424 + rsub_433 <=> 2 rsub_101 + rsub_104 + rsub_12 + rsub_138 + rsub_142 + rsub_16 + rsub_185 + rsub_238 + rsub_242 + rsub_243 + rsub_245 + rsub_25 + rsub_254 + rsub_255 + 2 rsub_263 + rsub_269 + rsub_280 + rsub_294 + rsub_302 + rsub_324 + rsub_354 + rsub_375 + rsub_412 + rsub_417 + rsub_418 + rsub_419 + rsub_44 + rsub_47 + rsub_48 + 3 rsub_49 + rsub_50 + 0.359751 rsub_51 + rsub_52 + rsub_53 + rsub_55 + rsub_6 + rsub_62 + rsub_63 + rsub_64 + rsub_66 + rsub_67 + rsub_69 + 2 rsub_76 + 2 rsub_8 + 2 rsub_84 + rsub_86 + rsub_91 + rsub_92 + rsub_93 + rsub_94 | int | - | - | -
mcs_nadh_c | rsub_101 + rsub_20 + rsub_21 + rsub_22 + rsub_35 + rsub_37 + rsub_38 + rsub_39 + rsub_40 + rsub_41 + rsub_42 + rsub_43 + rsub_44 + rsub_45 + rsub_46 + rsub_47 + 0.217388 rsub_51 + rsub_60 + rsub_61 + rsub_88 + rsub_9 + rsub_94 + rsub_99 <=> 2 rsub_1 + rsub_10 + 2 rsub_102 + rsub_109 + rsub_11 + rsub_110 + rsub_111 + rsub_12 + rsub_16 + rsub_18 + rsub_2 + rsub_24 + rsub_26 + rsub_294 + 3 rsub_3 + rsub_5 + rsub_54 + rsub_55 + rsub_56 + rsub_62 + rsub_63 + rsub_64 + rsub_66 + rsub_70 + rsub_72 + rsub_75 + rsub_76 + rsub_78 + rsub_8 + rsub_82 + rsub_83 + rsub_85 + rsub_86 + rsub_93 + rsub_95 + rsub_98 | int | - | - | -
mcs_fad_c | 3 rsub_1 + rsub_108 + rsub_111 + rsub_13 + rsub_2 + 2 rsub_3 + rsub_4 + rsub_48 + rsub_57 + rsub_7 + rsub_76 + rsub_79 + rsub_81 + rsub_96 <=> rsub_14 + rsub_15 + rsub_91 | int | - | - | -
mcs_fadh2_c | rsub_14 + rsub_15 + rsub_91 <=> 3 rsub_1 + rsub_108 + rsub_111 + rsub_13 + rsub_2 + 2 rsub_3 + rsub_4 + rsub_48 + rsub_57 + rsub_7 + rsub_76 + rsub_79 + rsub_81 + rsub_96 | int | - | - | -
mcs_tdcoa_c | rsub_1 <=> rsub_2 + rsub_337 | int | - | - | -
mcs_pmtcoa_c | rsub_117 + rsub_2 + rsub_370 <=> rsub_335 | int | - | - | -
mcs_ACP_c | rsub_129 + rsub_336 <=> rsub_115 + rsub_116 + 2 rsub_137 + rsub_245 + rsub_335 + rsub_337 + 2 rsub_352 + rsub_355 + rsub_368 + rsub_369 + rsub_44 + 2 rsub_47 + rsub_470 + 3 rsub_49 + rsub_50 + 0.602398 rsub_51 + rsub_52 + rsub_53 + rsub_91 | int | - | - | -
mcs_1hdecg3p_c | rsub_115 + rsub_117 + 0.00429966 rsub_51 <=> rsub_368 + rsub_370 | int | - | - | -
mcs_palmACP_c | rsub_115 + rsub_368 + rsub_44 <=> rsub_40 | int | - | - | -
mcs_hdeACP_c | rsub_40 + 0.284718 rsub_51 <=> rsub_191 | int | - | - | -
mcs_3hpaACP_c | rsub_191 + rsub_225 <=> rsub_50 | int | - | - | -
mcs_malACP_c | rsub_185 + rsub_245 + rsub_354 + rsub_44 + rsub_47 + 3 rsub_49 + rsub_50 + 0.215588 rsub_51 + rsub_52 + rsub_53 <=> rsub_336 | int | - | - | -
mcs_malcoa_c | rsub_336 <=> rsub_224 + rsub_365 | int | - | - | -
mcs_hco3_c | rsub_224 + rsub_241 + rsub_253 + rsub_299 + rsub_323 + rsub_324 + rsub_365 + rsub_48 <=> | int | - | - | -
mcs_myrsACP_c | rsub_337 + rsub_50 <=> rsub_33 + rsub_43 + rsub_46 | int | - | - | -
mcs_tmrs2eACP_c | rsub_33 + rsub_46 <=> rsub_226 | int | - | - | -
mcs_3htdACP_c | rsub_226 + rsub_43 <=> rsub_53 | int | - | - | -
mcs_ddcaACP_c | 2 rsub_137 + 2 rsub_352 + rsub_53 <=> rsub_29 + rsub_39 | int | - | - | -
mcs_2tddACP_c | rsub_29 + rsub_39 <=> rsub_131 | int | - | - | -
mcs_3hddACP_c | rsub_131 + 0.051046 rsub_51 <=> rsub_52 | int | - | - | -
mcs_3hdeACP_c | rsub_355 + rsub_470 + 0.051046 rsub_51 + rsub_52 <=> rsub_34 | int | - | - | -
mcs_3odecACP_c | rsub_34 + rsub_91 <=> rsub_49 | int | - | - | -
mcs_2beACP_c | rsub_27 + rsub_37 <=> rsub_49 | int | - | - | -
mcs_2theACP_c | rsub_31 + rsub_42 <=> rsub_49 | int | - | - | -
mcs_2toceACP_c | rsub_32 + rsub_45 <=> rsub_49 | int | - | - | -
mcs_actACP_c | rsub_49 <=> rsub_245 + rsub_354 | int | - | - | -
mcs_acACP_c | rsub_245 <=> rsub_129 + rsub_185 | int | - | - | -
mcs_butACP_c | rsub_49 <=> rsub_27 + rsub_37 | int | - | - | -
mcs_hexACP_c | rsub_49 <=> rsub_31 + rsub_42 | int | - | - | -
mcs_ocACP_c | rsub_49 <=> rsub_32 + rsub_45 | int | - | - | -
mcs_dcaACP_c | rsub_52 <=> rsub_28 + rsub_38 | int | - | - | -
mcs_tdeacp_c | rsub_28 + rsub_38 <=> rsub_52 | int | - | - | -
mcs_pa160_c | 0.0760992 rsub_51 <=> rsub_115 + rsub_117 | int | - | - | -
mcs_1odecg3p_c | rsub_116 + rsub_118 + 0.00852242 rsub_51 <=> rsub_369 + rsub_371 | int | - | - | -
mcs_ocdACP_c | rsub_116 + rsub_369 <=> rsub_44 | int | - | - | -
mcs_stcoa_c | rsub_118 + rsub_371 <=> rsub_47 | int | - | - | -
mcs_hedacp_c | rsub_335 + rsub_47 <=> rsub_30 + rsub_41 | int | - | - | -
mcs_thenedacp_c | rsub_30 + rsub_41 <=> rsub_225 | int | - | - | -
mcs_pa180_c | 0.00324716 rsub_51 <=> rsub_116 + rsub_118 | int | - | - | -
mcs_PA_lipidA_c | 0.025523 rsub_51 <=> rsub_137 + rsub_352 | int | - | - | -
mcs_PA_lipidApre_c | rsub_137 + rsub_352 <=> 0.025523 rsub_51 | int | - | - | -
mcs_4hbz_c | 0.0001 rsub_51 + rsub_69 <=> rsub_422 | int | - | - | -
mcs_pyr_c | 2 rsub_104 + rsub_105 + rsub_164 + rsub_222 + rsub_227 + rsub_299 + rsub_309 + rsub_418 + rsub_419 + rsub_462 + 0.0009 rsub_51 + rsub_64 + rsub_8 + rsub_94 <=> 2 rsub_101 + rsub_108 + rsub_122 + rsub_158 + rsub_204 + rsub_213 + rsub_221 + rsub_234 + rsub_251 + rsub_255 + rsub_277 + rsub_334 + rsub_422 + rsub_66 + rsub_67 + rsub_70 + rsub_83 | int | - | - | -
mcs_o2_c | rsub_101 + rsub_112 + rsub_12 + 0.5 rsub_137 + 2 rsub_142 + rsub_158 + rsub_179 + 0.5 rsub_181 + 0.5 rsub_182 + rsub_263 + 0.5 rsub_296 + rsub_297 + rsub_325 + rsub_339 + 1.5 rsub_393 + rsub_405 + rsub_435 + 0.0003 rsub_51 + 2 rsub_69 + rsub_76 + rsub_91 <=> rsub_232 | int | - | - | -
mcs_h2o2_c | 2 rsub_232 + rsub_390 <=> rsub_12 + rsub_158 + rsub_179 + 2 rsub_296 + rsub_297 + rsub_339 + rsub_76 | int | - | - | -
mcs_alltn_c | rsub_147 + rsub_302 <=> rsub_12 | int | - | - | -
mcs_xan_c | rsub_12 + rsub_146 <=> rsub_11 | int | - | - | -
mcs_glx_c | rsub_283 <=> rsub_179 + rsub_302 + rsub_333 | int | - | - | -
mcs_urea_c | rsub_243 + rsub_301 <=> rsub_144 + rsub_186 + rsub_302 + rsub_402 | int | - | - | -
mcs_agm_c | rsub_144 + rsub_269 <=> rsub_242 | int | - | - | -
mcs_arg__L_c | rsub_186 + rsub_242 + rsub_294 + rsub_410 + 0.28478 rsub_51 <=> rsub_121 + rsub_358 + rsub_409 | int | - | - | -
mcs_arg__L_e | rsub_121 + rsub_409 <=> rsub_446 | int | - | - | -
mcs_citr_L_c | rsub_358 <=> rsub_220 + rsub_410 | int | - | - | -
mcs_cbp_c | rsub_220 + rsub_280 <=> rsub_241 + rsub_411 | int | - | - | -
mcs_orn_c | rsub_220 + rsub_238 + rsub_293 + rsub_389 + rsub_409 <=> rsub_127 + rsub_186 + rsub_311 + rsub_414 | int | - | - | -
mcs_orn_e | rsub_127 + rsub_311 + rsub_459 <=> rsub_409 | int | - | - | -
mcs_ptrc_c | rsub_270 + rsub_311 + 0.56945 rsub_51 <=> rsub_119 + rsub_144 + rsub_238 + rsub_269 + rsub_310 | int | - | - | -
mcs_ptrc_e | rsub_119 + rsub_310 + rsub_461 <=> rsub_311 | int | - | - | -
mcs_acorn_c | rsub_292 + rsub_414 <=> rsub_389 | int | - | - | -
mcs_acglu_c | rsub_389 <=> rsub_413 + rsub_77 | int | - | - | -
mcs_acg5sa_c | rsub_415 + rsub_77 <=> rsub_292 | int | - | - | -
mcs_ppi_c | rsub_133 + rsub_282 + rsub_387 <=> 2 rsub_102 + rsub_138 + rsub_139 + rsub_17 + rsub_209 + rsub_239 + rsub_280 + rsub_284 + rsub_295 + rsub_303 + rsub_320 + rsub_327 + 50 rsub_357 + rsub_358 + rsub_392 + rsub_420 + 1.08514 rsub_51 + rsub_70 + rsub_98 | int | - | - | -
mcs_his__L_c | rsub_244 + 0.080962 rsub_51 <=> rsub_102 + rsub_128 + rsub_406 | int | - | - | -
mcs_prpp_c | rsub_102 + rsub_138 + rsub_239 + rsub_280 + rsub_295 + rsub_303 + rsub_392 <=> rsub_394 | int | - | - | -
mcs_r5p_c | rsub_394 <=> rsub_272 + rsub_285 + rsub_317 + rsub_386 | int | - | - | -
mcs_ru5p_D_c | rsub_272 + rsub_288 <=> rsub_25 | int | - | - | -
mcs_6pgc_c | rsub_213 + rsub_25 <=> rsub_330 + rsub_348 + rsub_89 | int | - | - | -
mcs_glcn_e | rsub_330 + rsub_466 + rsub_57 <=> rsub_231 + rsub_99 | int | - | - | -
mcs_g15lac_e | rsub_231 <=> rsub_329 + rsub_90 | int | - | - | -
mcs_glc__D_e | rsub_216 + rsub_329 + rsub_90 <=> rsub_439 | int | - | - | -
mcs_q8_c | rsub_106 + rsub_14 + rsub_20 + rsub_211 + rsub_217 + rsub_22 + rsub_329 + rsub_340 + rsub_418 + rsub_60 <=> rsub_157 + rsub_181 + rsub_235 | int | - | - | -
mcs_q8h2_c | rsub_157 + rsub_181 + rsub_235 <=> rsub_106 + rsub_14 + rsub_20 + rsub_211 + rsub_217 + rsub_22 + rsub_329 + rsub_340 + rsub_418 + rsub_60 | int | - | - | -
mcs_mal__L_c | rsub_160 + rsub_217 + rsub_218 + rsub_26 + rsub_66 + rsub_67 + rsub_96 <=> rsub_166 + rsub_256 + rsub_283 | int | - | - | -
mcs_mal__L_e | rsub_166 + rsub_256 + rsub_454 <=> | int | - | - | -
mcs_na1_e | rsub_165 + rsub_166 + rsub_167 + rsub_219 + rsub_229 + rsub_290 + rsub_304 + rsub_305 + rsub_306 + rsub_328 + rsub_347 <=> rsub_133 | int | - | - | -
mcs_ppcoa_c | rsub_133 + rsub_323 <=> rsub_86 | int | - | - | -
mcs_2mb2coa_c | rsub_86 <=> 2 rsub_405 + rsub_81 | int | - | - | -
mcs_2mbcoa_c | 2 rsub_405 + rsub_81 <=> rsub_86 | int | - | - | -
mcs_dhlam_c | rsub_85 <=> rsub_48 + rsub_86 | int | - | - | -
mcs_4mop_c | rsub_48 <=> rsub_162 + rsub_55 | int | - | - | -
mcs_leu__L_c | rsub_162 + 0.46473 rsub_51 <=> rsub_123 + rsub_305 + rsub_319 | int | - | - | -
mcs_leu__L_e | rsub_123 + rsub_305 + rsub_319 + rsub_452 <=> | int | - | - | -
mcs_3mob_c | rsub_55 <=> rsub_104 + rsub_404 + rsub_95 | int | - | - | -
mcs_val__L_c | rsub_404 + 0.25796 rsub_51 + rsub_95 <=> rsub_124 + rsub_306 | int | - | - | -
mcs_val__L_e | rsub_124 + rsub_306 + rsub_458 <=> | int | - | - | -
mcs_acac_c | rsub_320 + rsub_322 + rsub_88 <=> rsub_142 + rsub_321 + rsub_48 | int | - | - | -
mcs_34hpp_c | rsub_142 <=> rsub_240 + rsub_93 | int | - | - | -
mcs_tyr__L_c | rsub_240 + 0.094677 rsub_51 <=> rsub_112 + rsub_331 + rsub_378 | int | - | - | -
mcs_phe__L_c | rsub_112 + rsub_163 + rsub_338 + 0.13262 rsub_51 <=> | int | - | - | -
mcs_tyr__L_e | rsub_331 + rsub_378 + rsub_457 <=> | int | - | - | -
mcs_pphn_c | rsub_93 <=> rsub_163 + rsub_346 | int | - | - | -
mcs_aacoa_c | rsub_321 <=> rsub_111 + rsub_320 + rsub_5 + rsub_80 | int | - | - | -
mcs_btcoa_c | rsub_110 + rsub_111 + rsub_4 <=> rsub_3 | int | - | - | -
mcs_3hbcoa_c | rsub_5 + rsub_80 <=> rsub_308 | int | - | - | -
mcs_b2coa_c | rsub_308 <=> rsub_110 + rsub_4 + rsub_76 | int | - | - | -
mcs_lys__L_c | rsub_300 + 0.10702 rsub_51 + rsub_76 <=> rsub_210 + rsub_391 + rsub_417 | int | - | - | -
mcs_lys__L_e | rsub_210 + rsub_391 + rsub_453 <=> rsub_300 | int | - | - | -
mcs_succ_c | rsub_13 + rsub_190 + rsub_279 + rsub_321 <=> rsub_105 + rsub_167 + rsub_178 + rsub_188 + rsub_257 + rsub_291 + rsub_294 + rsub_333 + rsub_342 + rsub_69 + rsub_71 + rsub_82 | int | - | - | -
mcs_aspsa_c | rsub_105 + rsub_97 <=> rsub_59 | int | - | - | -
mcs_succoa_c | rsub_105 + rsub_275 + rsub_291 + rsub_294 <=> rsub_190 + rsub_321 + rsub_323 + rsub_63 | int | - | - | -
mcs_succ_e | rsub_167 + rsub_178 + rsub_257 + rsub_463 <=> | int | - | - | -
mcs_dhor_S_c | rsub_188 + rsub_339 + rsub_340 + rsub_341 <=> rsub_280 | int | - | - | -
mcs_orot_c | rsub_280 <=> rsub_188 + rsub_339 + rsub_340 + rsub_341 | int | - | - | -
mcs_q9h2_c | rsub_182 + rsub_236 <=> rsub_107 + rsub_15 + rsub_157 + rsub_21 + rsub_212 + rsub_218 + rsub_341 + rsub_419 + rsub_61 | int | - | - | -
mcs_ubq9_c | rsub_107 + rsub_15 + rsub_157 + rsub_21 + rsub_212 + rsub_218 + rsub_341 + rsub_419 + rsub_61 <=> rsub_182 + rsub_236 | int | - | - | -
mcs_ficytC_c | 2 rsub_235 + 2 rsub_236 <=> 2 rsub_390 | int | - | - | -
mcs_focytC_c | 2 rsub_390 <=> 2 rsub_235 + 2 rsub_236 | int | - | - | -
mcs_oaa_c | rsub_255 + rsub_375 + rsub_412 <=> rsub_159 + rsub_217 + rsub_218 + rsub_26 + rsub_299 + rsub_403 + rsub_96 | int | - | - | -
mcs_cit_c | rsub_159 + rsub_195 + rsub_196 <=> 2 rsub_246 + rsub_426 + rsub_427 | int | - | - | -
mcs_cit_e | 2 rsub_246 + rsub_426 + rsub_427 + rsub_437 <=> | int | - | - | -
mcs_mg2_c | rsub_400 <=> rsub_399 + rsub_426 | int | - | - | -
mcs_mg2_e | rsub_399 + rsub_426 <=> rsub_400 | int | - | - | -
mcs_ump_c | rsub_156 + rsub_366 + 0.020927 rsub_51 <=> rsub_239 + rsub_280 | int | - | - | -
mcs_ura_c | rsub_187 + rsub_239 <=> rsub_149 | int | - | - | -
mcs_itaccoa_c | <=> rsub_164 + rsub_189 + rsub_291 | int | - | - | -
mcs_itacon_c | rsub_164 + rsub_189 + rsub_291 <=> | int | - | - | -
mcs_gdp_c | rsub_175 + rsub_383 <=> rsub_17 + rsub_189 + rsub_332 + rsub_374 + rsub_421 | int | - | - | -
mcs_gtp_c | rsub_17 + rsub_189 + rsub_314 + rsub_332 + rsub_374 + rsub_70 <=> rsub_383 | int | - | - | -
mcs_h2s_c | rsub_201 + rsub_342 <=> rsub_17 | int | - | - | -
mcs_so4_c | rsub_17 <=> rsub_140 + rsub_143 | int | - | - | -
mcs_so4_e | rsub_140 + rsub_143 <=> rsub_17 | int | - | - | -
mcs_trdox_c | rsub_58 <=> rsub_17 + rsub_173 + rsub_174 + rsub_175 + rsub_176 + rsub_312 + rsub_313 + rsub_314 + rsub_315 | int | - | - | -
mcs_trdrd_c | rsub_17 + rsub_173 + rsub_174 + rsub_175 + rsub_176 + rsub_312 + rsub_313 + rsub_314 + rsub_315 <=> rsub_58 | int | - | - | -
mcs_dadp_c | rsub_373 <=> rsub_173 + rsub_312 | int | - | - | -
mcs_cdp_c | rsub_174 + rsub_379 <=> rsub_344 | int | - | - | -
mcs_cmp_c | rsub_151 + rsub_344 <=> rsub_357 + 0.0269964 rsub_51 | int | - | - | -
mcs_ctp_c | rsub_313 + 50 rsub_357 + 0.229016 rsub_51 <=> rsub_363 + rsub_364 + rsub_379 | int | - | - | -
mcs_utp_c | rsub_315 + rsub_363 + rsub_364 + 0.15778 rsub_51 <=> rsub_384 | int | - | - | -
mcs_udp_c | rsub_176 + rsub_384 <=> rsub_366 + 0.07889 rsub_51 | int | - | - | -
mcs_cpppg3_c | rsub_263 + rsub_84 <=> 0.0001 rsub_51 | int | - | - | -
mcs_cys__L_c | rsub_274 + 0.037522 rsub_51 <=> rsub_145 + rsub_201 + rsub_278 + rsub_279 | int | - | - | -
mcs_ser__L_c | rsub_138 + rsub_199 + rsub_201 + rsub_204 + rsub_276 + 0.349043 rsub_51 <=> rsub_252 + rsub_72 | int | - | - | -
mcs_mlthf_c | rsub_252 + rsub_273 + 0.0001 rsub_51 + rsub_87 <=> rsub_16 + rsub_75 | int | - | - | -
mcs_thf_c | rsub_16 + rsub_343 + rsub_75 <=> rsub_168 + rsub_233 + rsub_252 + rsub_401 + rsub_73 | int | - | - | -
mcs_10fthf_c | rsub_168 + rsub_233 + rsub_401 <=> rsub_87 | int | - | - | -
mcs_fgam_c | rsub_295 <=> rsub_168 + rsub_377 | int | - | - | -
mcs_gar_c | rsub_168 + rsub_377 <=> rsub_295 | int | - | - | -
mcs_5aizc_c | rsub_254 + rsub_295 <=> rsub_253 + rsub_424 | int | - | - | -
mcs_air_c | rsub_253 + rsub_424 <=> rsub_254 + rsub_295 | int | - | - | -
mcs_for_c | rsub_377 + rsub_62 <=> rsub_214 + rsub_233 + rsub_325 + rsub_70 | int | - | - | -
mcs_urcan_c | rsub_214 + rsub_407 <=> rsub_244 | int | - | - | -
mcs_anth_c | rsub_138 + rsub_91 <=> rsub_122 + rsub_325 | int | - | - | -
mcs_trp__L_c | rsub_161 + rsub_325 + 0.055547 rsub_51 <=> rsub_138 | int | - | - | -
mcs_g3p_c | rsub_19 + rsub_286 + rsub_287 + rsub_398 + 0.0009 rsub_51 + rsub_56 <=> rsub_138 + rsub_213 | int | - | - | -
mcs_dhf_c | rsub_73 <=> rsub_273 + rsub_70 | int | - | - | -
mcs_dtmp_c | rsub_155 + 0.016114 rsub_51 <=> rsub_273 | int | - | - | -
mcs_dump_c | rsub_273 + rsub_367 <=> rsub_420 | int | - | - | -
mcs_dutp_c | rsub_420 <=> rsub_315 + rsub_356 + rsub_382 | int | - | - | -
mcs_dctp_c | rsub_356 <=> rsub_313 + rsub_380 | int | - | - | -
mcs_dcdp_c | rsub_345 + rsub_380 <=> rsub_174 | int | - | - | -
mcs_dudp_c | rsub_382 <=> rsub_176 + rsub_367 | int | - | - | -
mcs_imp_c | rsub_332 + rsub_361 + rsub_98 <=> rsub_392 + rsub_401 | int | - | - | -
mcs_met__L_c | rsub_284 + 0.075597 rsub_51 + rsub_75 <=> rsub_261 + 2 rsub_84 | int | - | - | -
mcs_pppg9_c | rsub_393 + rsub_465 <=> rsub_263 + rsub_84 | int | - | - | -
mcs_3pg_c | rsub_72 <=> rsub_19 + rsub_362 + rsub_56 | int | - | - | -
mcs_pep_c | rsub_221 + rsub_234 + rsub_362 + 0.053367 rsub_51 + 2 rsub_68 <=> rsub_222 + rsub_227 + rsub_309 + rsub_375 + rsub_412 | int | - | - | -
mcs_gam6p_c | rsub_227 + 0.15778 rsub_51 <=> rsub_432 | int | - | - | -
mcs_2obut_c | rsub_94 <=> rsub_250 + rsub_278 | int | - | - | -
mcs_thr__L_c | rsub_18 + rsub_250 + 0.15587 rsub_51 <=> rsub_172 + rsub_200 + rsub_258 | int | - | - | -
mcs_thr__L_e | rsub_172 + rsub_200 + rsub_456 <=> | int | - | - | -
mcs_hom_L_c | rsub_258 + rsub_274 + rsub_275 <=> rsub_97 | int | - | - | -
mcs_suchms_c | rsub_342 <=> rsub_275 + rsub_279 | int | - | - | -
mcs_damp_c | rsub_152 + 0.016114 rsub_51 <=> rsub_373 | int | - | - | -
mcs_dcmp_c | rsub_153 + 0.03128 rsub_51 <=> rsub_345 | int | - | - | -
mcs_dgdp_c | 0.03128 rsub_51 <=> rsub_175 + rsub_314 | int | - | - | -
mcs_fe2_c | 0.0001 rsub_51 <=> rsub_136 + rsub_388 | int | - | - | -
mcs_fe2_e | rsub_136 + rsub_388 <=> 0.0001 rsub_51 | int | - | - | -
mcs_g1p_c | rsub_327 <=> rsub_326 + 2.5e-05 rsub_51 | int | - | - | -
mcs_glycogen_c | rsub_326 + 2.5e-05 rsub_51 <=> rsub_327 | int | - | - | -
mcs_g6p_c | rsub_23 + rsub_24 + rsub_395 + rsub_397 + 2.5e-05 rsub_51 <=> rsub_350 | int | - | - | -
mcs_glc__D_c | rsub_349 + rsub_350 <=> rsub_216 | int | - | - | -
mcs_glyc_c | rsub_223 + rsub_359 <=> 0.0273216 rsub_51 | int | - | - | -
mcs_gmp_c | rsub_421 + 0.19855 rsub_51 <=> rsub_98 | int | - | - | -
mcs_ile__L_c | 0.15571 rsub_51 + rsub_86 <=> rsub_169 + rsub_304 + rsub_318 + rsub_94 | int | - | - | -
mcs_ile__L_e | rsub_169 + rsub_304 + rsub_318 + rsub_451 <=> | int | - | - | -
mcs_ppp9_c | 0.0001 rsub_51 <=> rsub_393 + rsub_465 | int | - | - | -
mcs_pro__L_c | 0.18967 rsub_51 + rsub_79 <=> rsub_135 + rsub_290 + rsub_423 + rsub_74 | int | - | - | -
mcs_pro__L_e | rsub_135 + rsub_290 + rsub_423 + rsub_455 <=> | int | - | - | -
mcs_icit_c | rsub_194 + rsub_333 + rsub_6 + rsub_92 <=> rsub_196 | int | - | - | -
mcs_sucsal_c | rsub_71 + rsub_82 <=> rsub_268 | int | - | - | -
mcs_4abut_c | rsub_141 + rsub_268 <=> rsub_10 + rsub_109 + rsub_170 | int | - | - | -
mcs_4abutn_c | rsub_10 + rsub_109 <=> rsub_270 | int | - | - | -
mcs_4abut_e | rsub_170 + rsub_468 <=> rsub_141 | int | - | - | -
mcs_lpam_c | rsub_48 + rsub_86 <=> rsub_85 | int | - | - | -
mcs_2dhglcn_e | rsub_467 + rsub_89 + rsub_99 <=> rsub_57 | int | - | - | -
mcs_6pgl_c | rsub_348 <=> rsub_23 + rsub_24 | int | - | - | -
mcs_xu5p_D_c | <=> rsub_285 + rsub_286 + rsub_288 | int | - | - | -
mcs_rib__D_c | rsub_198 + rsub_317 <=> rsub_197 + rsub_264 + rsub_265 | int | - | - | -
mcs_rib__D_e | rsub_197 + rsub_440 <=> rsub_198 | int | - | - | -
mcs_ade_c | rsub_266 + rsub_303 <=> rsub_264 + rsub_386 | int | - | - | -
mcs_his__L_e | rsub_128 + rsub_406 + rsub_450 <=> | int | - | - | -
mcs_urea_e | rsub_402 + rsub_464 <=> rsub_301 | int | - | - | -
mcs_pyam5p_c | rsub_297 <=> rsub_205 + rsub_251 + rsub_296 | int | - | - | -
mcs_pydx5p_c | rsub_205 + rsub_251 + rsub_296 <=> rsub_297 | int | - | - | -
mcs_gly_e | rsub_230 + rsub_328 + rsub_443 <=> | int | - | - | -
mcs_k_c | <=> rsub_134 + rsub_180 + rsub_192 + rsub_193 + rsub_298 + rsub_351 | int | - | - | -
mcs_k_e | rsub_134 + rsub_180 + rsub_192 + rsub_193 + rsub_298 + rsub_351 <=> | int | - | - | -
mcs_zn2_c | rsub_180 + rsub_208 + rsub_260 <=> rsub_259 | int | - | - | -
mcs_zn2_e | rsub_259 <=> rsub_180 + rsub_208 + rsub_260 | int | - | - | -
mcs_cd2_c | rsub_206 + rsub_298 + rsub_376 <=> | int | - | - | -
mcs_cd2_e | <=> rsub_206 + rsub_298 + rsub_376 | int | - | - | -
mcs_glu__L_e | rsub_184 + rsub_347 + rsub_430 + rsub_449 <=> | int | - | - | -
mcs_pi_e | rsub_148 + rsub_249 + rsub_460 <=> rsub_416 | int | - | - | -
mcs_g6p_B_c | rsub_396 <=> rsub_349 + rsub_395 | int | - | - | -
mcs_asp__L_e | rsub_183 + rsub_428 + rsub_429 + rsub_448 <=> | int | - | - | -
mcs_asn__L_e | rsub_271 + rsub_385 + rsub_447 <=> | int | - | - | -